1496.5622.PATRIC.KEGGprot.bhi (csbl/cdifficile_diet_interactions): Limonene and pinene degradation
Organism: an organism or community that the file does not name
3 reactions and 4 genes.
The model file names no subsystems; reactions are grouped by the subsystem or pathway that their identifiers have in BiGG, VMH, KEGG or MetaCyc, so a group may be only a fragment of its pathway.
Gene identifiers with a prefix, such as cdc:CD196_2070, appear to be sequence matches in KEGG and can belong to other species.

1. Perillyl-alcohol:NAD+ oxidoreductase, EC 1.1.1.144
   Perillyl alcohol + NAD <=> Perillaldehyde + NADH + H+  (cytosol)
   Genes: ag:AAC25032

2. Aldehyde:NAD+ oxidoreductase, EC 1.2.1.3
   H2O + NAD + Perillaldehyde <=> Perillic acid + NADH + 2 H+  (cytosol)
   Genes: cdc:CD196_2070

3. 4-isopropenyl-7-methyloxepan-2-one lactonohydrolase, EC 3.1.1.83
   (4S,7R)-4-Isopropenyl-7-methyl-2-oxo-oxepanone + H2O => (3S)-6-Hydroxy-3-isopropenyl-heptanoate + H+  (cytosol)
   Genes: lmoi:VV02_16325 or kphy:AOZ06_24390